Model Exported from COBRA Toolbox (emilpaulitz/PCM): sulfolipid synthesis, prokaryotic pathway
Organism: an organism or community that the file does not name
3 reactions and 4 genes.

1. sulfoquinovosyl transferase (SQD2), EC 2.4.1.-
   UDP-6-sulfoquinovose [chloroplast] + [GL0201] DG(18:1(9Z)/16:0), prokaryotic [chloroplastMembrane] → Uridine diphosphate [chloroplast] + H+, proton [chloroplast] + [GL0501] SQDG(18:1(9Z)/16:0), prokaryotic [chloroplastMembrane]
   Genes: ATSah_0_5G10230

2. omega-6 fatty acid desaturase, chloroplastic (FAD6_h15), EC 1.14.19.23
   O2, oxygen [chloroplast] + 2 H+, proton [chloroplast] + 2 Reduced ferredoxin [chloroplast] + [GL0501] SQDG(18:1(9Z)/16:0), prokaryotic [chloroplastMembrane] → 2 H2O, water [chloroplast] + 2 Oxidized ferredoxin [chloroplast] + [GL0501] SQDG(18:2(9Z,12Z)/16:0), prokaryotic [chloroplastMembrane]
   Genes: ATSah_0_4G39280

3. sn-2 acyl-lipid omega-3 desaturase, chloroplastic (FAD7_8_h18), EC 1.14.19.35
   O2, oxygen [chloroplast] + 2 H+, proton [chloroplast] + 2 Reduced ferredoxin [chloroplast] + [GL0501] SQDG(18:2(9Z,12Z)/16:0), prokaryotic [chloroplastMembrane] → 2 H2O, water [chloroplast] + 2 Oxidized ferredoxin [chloroplast] + [GL0501] SQDG(18:3(9Z,12Z,15Z)/16:0), prokaryotic [chloroplastMembrane]
   Genes: ATSah_0_3G20030 or ATSah_0_5G14320
   Evidence: PMID 15545277

Genes: ATSah_0_4G39280, ATSah_0_3G20030, ATSah_0_5G14320, ATSah_0_5G10230